AGORA2 Blautia torques ERR1203966: Tryptophan metabolism
Organism: Blautia torques ERR1203966
8 reactions and 7 genes.

1. anthranilate synthase, EC 4.1.3.27
   chorismate + L-glutamine -> anthranilate + L-glutamate + H+ + Pyruvate  (cytosol)
   Genes: ERR1203966.contigs.RAST.CDS.1490 and ERR1203966.contigs.RAST.CDS.1491

2. anthranilate phosphoribosyltransferase, EC 2.4.2.18
   anthranilate + 5-Phospho-alpha-D-ribose 1-diphosphate -> Diphosphate + N-(5-Phospho-D-ribosyl)anthranilate  (cytosol)
   Genes: ERR1203966.contigs.RAST.CDS.1489

3. phosphoribosylanthranilate isomerase, EC 5.3.1.24
   N-(5-Phospho-D-ribosyl)anthranilate <-> 1-(2-Carboxyphenylamino)-1-deoxy-D-ribulose 5-phosphate  (cytosol)
   Genes: ERR1203966.contigs.RAST.CDS.1487

4. indole-3-glycerol-phosphate synthase, EC 4.1.1.48
   1-(2-Carboxyphenylamino)-1-deoxy-D-ribulose 5-phosphate + H+ -> C-(3-Indolyl)-glycerol 3-phosphate + CO2 + H2O  (cytosol)
   Genes: ERR1203966.contigs.RAST.CDS.1488

5. tryptophan synthase (indoleglycerol phosphate), EC 4.2.1.20
   C-(3-Indolyl)-glycerol 3-phosphate + L-serine -> Glyceraldehyde 3-phosphate + H2O + L-tryptophan  (cytosol)
   Genes: ERR1203966.contigs.RAST.CDS.1485 and ERR1203966.contigs.RAST.CDS.1486

6. (1S,2R)-1-C-(indol-3-yl)glycerol 3-phosphate, EC 4.2.1.20
   C-(3-Indolyl)-glycerol 3-phosphate <-> Glyceraldehyde 3-phosphate + Indole  (cytosol)
   Genes: ERR1203966.contigs.RAST.CDS.1485 and ERR1203966.contigs.RAST.CDS.1486

7. tryptophan synthase (indole), EC 4.2.1.122, 4.2.1.20
   Indole + L-serine -> H2O + L-tryptophan  (cytosol)
   Genes: ERR1203966.contigs.RAST.CDS.1485 and ERR1203966.contigs.RAST.CDS.1486

8. anthranilate synthase 2, EC 4.1.3.27
   chorismate + Ammonium -> anthranilate + H2O + H+ + Pyruvate  (cytosol)
   Genes: ERR1203966.contigs.RAST.CDS.1490 and ERR1203966.contigs.RAST.CDS.1491